AGORA2 Streptococcus parasanguinis SK236: Arginine and proline metabolism
Organism: Streptococcus parasanguinis SK236
17 reactions and 17 genes.

reaction | equation | compartment | EC | gene rule | PMID
5DOAN: 5-deoxyadenosine nuclosidase | 5-Deoxyadenosine + H2O -> 5-deoxyribose + Adenine | cytosol | - | - | -
ADMDC: Adenosylmethionine Decarboxylase | S-Adenosyl-L-methionine + H+ -> S-Adenosylmethioninamine + CO2 | cytosol | 4.1.1.50 | - | -
AGMD: Agmantine deiminase | agmatinium(2+) + H2O -> N-Carbamoylputrescine + Ammonium | cytosol | 3.5.3.12 | WP_003011725.1 or HMPREF9962_RS02095 | -
ARGDA: Arginine deiminase | L-arginine + H2O -> L-citrulline + Ammonium | cytosol | 3.5.3.6 | (WP_003002445.1 or HMPREF9962_RS03555) or (HMPREF9962_RS03555 or WP_003002445.1) | -
CBMKr: Carbamate kinase | ATP + CO2 + Ammonium <-> ADP + Carbamoyl phosphate + 2 H+ | cytosol | 2.7.2.2 | WP_003011576.1 or HMPREF9962_RS03545 | -
EHGLAT: L-Erythro-4-Hydroxyglutamate:2-Oxoglutarate Aminotransferase | 2-Oxoglutarate + erythro-4-hydroxy-L-glutamate(1-) -> 4-hydroxy-2-oxoglutarate(2-) + L-glutamate | cytosol | 2.6.1.1 | WP_003011287.1 or HMPREF9962_RS01465 | -
GLU5K: glutamate 5-kinase | ATP + L-glutamate -> ADP + L-Glutamate 5-phosphate | cytosol | 2.7.2.11 | 1035185.3.230.peg | -
G5SDr: Glutamate-5-semialdehyde dehydrogenase, reversible | L-Glutamate 5-phosphate + H+ + NADPH <-> L-Glutamate 5-semialdehyde + NADP+ + phosphate | cytosol | 1.2.1.41 | 1035185.3.231.peg | -
GGGABADr: gamma-glutamyl-gamma aminobutyric acid dehydrogenase | gamma-glutamyl-gamma-butyraldehyde + H2O + NADP+ <-> gamma-glutamyl-gamma aminobutyric acid + 2 H+ + NADPH | cytosol | 1.2.1.- | WP_003001372.1 or HMPREF9962_RS01820 | -
GGGABARr: Gamma-glutamyl-gamma aminobutyric acid dehydrogenase, NAD | gamma-glutamyl-gamma-butyraldehyde + H2O + NAD+ <-> gamma-glutamyl-gamma aminobutyric acid + 2 H+ + NADH | cytosol | 1.2.1.- | HMPREF9962_RS01820 or WP_003001372.1 | -
MTAN: methylthioadenosine nucleosidase | 5-Methylthioadenosine + H2O -> 5-Methylthio-D-ribose + Adenine | cytosol | 3.2.2.16 | HMPREF9962_RS03720 and HMPREF9962_RS03720 | -
ORNTA: ornithine transaminase | 2-Oxoglutarate + Ornithine -> L-Glutamate 5-semialdehyde + L-glutamate | cytosol | 2.6.1.13 | - | -
P5CRyr: L-ProlineNADP+ 5-oxidoreductase | NADP+ + L-proline <-> 1-Pyrroline-5-carboxylate + 2 H+ + NADPH | cytosol | 1.5.1.2 | HMPREF9962_RS01180 or WP_003011310.1 | -
PRO1x: L-ProlineNAD+ 5-Oxidoreductase | NAD+ + L-proline -> 1-Pyrroline-5-carboxylate + 2 H+ + NADH | cytosol | 1.5.1.2, 1.5.99.8 | HMPREF9962_RS01180 or WP_003011310.1 | -
PSCNABT: Spermidine:putrescine 4-aminobutyltransferase | Putrescine + Spermidine <-> trimethylenediaminium + Homospermidine | cytosol | - | HMPREF9962_RS07190 or WP_003013429.1 | -
PTRCABT: Putrescine:putrescine 4-aminobutyltransferase (ammonia-forming) | 2 Putrescine <-> Homospermidine + Ammonium | cytosol | - | WP_003013429.1 or HMPREF9962_RS07190 | -
SADH: Succinylarginine dihydrolase | 2 H2O + 2 H+ + N2-Succinyl-L-arginine -> CO2 + 2 Ammonium + N2-Succinyl-L-ornithine | cytosol | 2.6.1.69 | WP_003002445.1 or HMPREF9962_RS03555 | -